Pathway: Metabolic pathways - Xenorhabdus nematophila AN6/1 (part 5 of 8)
KEGG pathway xnm01100
Organism: Xenorhabdus nematophila AN6/1 (Prokaryotes > Bacteria > Enterobacteria > Xenorhabdus)
The steps and any description are KEGG's general ones. This genome's genes are matched to them by orthology.

[C5 isoprenoid biosynthesis, non-mevalonate pathway (module M00096, partly present)]
6) 2-C-Methyl-D-erythritol 2,4-cyclodiphosphate <=> 1-Hydroxy-2-methyl-2-butenyl 4-diphosphate. 2-C-Methyl-D-erythritol 2,4-cyclodiphosphate + 2 Reduced ferredoxin <=> 1-Hydroxy-2-methyl-2-butenyl 4-diphosphate + H2O + 2 Oxidized ferredoxin (R08689, EC 1.17.7.1). Catalysed by (E)-4-hydroxy-3-methylbut-2-enyl-diphosphate synthase: ispG (XNC2_3192). Alternatively: 1-Hydroxy-2-methyl-2-butenyl 4-diphosphate + H2O + Oxidized flavodoxin <=> 2-C-Methyl-D-erythritol 2,4-cyclodiphosphate + Reduced flavodoxin (R10859, EC 1.17.7.3). Catalysed by (E)-4-hydroxy-3-methylbut-2-enyl-diphosphate synthase: ispG.
7) 1-Hydroxy-2-methyl-2-butenyl 4-diphosphate <=> Isopentenyl diphosphate. 1-Hydroxy-2-methyl-2-butenyl 4-diphosphate + 2 Reduced ferredoxin + 2 H+ <=> Isopentenyl diphosphate + 2 Oxidized ferredoxin + H2O (R05884, EC 1.17.7.4). Catalysed by 4-hydroxy-3-methylbut-2-en-1-yl diphosphate reductase: ispH (XNC2_3645).
8) Isopentenyl diphosphate <=> Dimethylallyl diphosphate. Reaction R01123. No gene is listed for this step.

[Cobalamin biosynthesis, aerobic, uroporphyrinogen III => precorrin 2 => cobyrinate a,c-diamide (module M00925, partly present)]
1) Uroporphyrinogen III <=> Precorrin 2. Reaction R03194 (cysG, XNC2_1126, hemX), as in step 6 of module M00846.
2) Precorrin 2 <=> Precorrin 3A. S-Adenosyl-L-methionine + Precorrin 2 <=> S-Adenosyl-L-homocysteine + Precorrin 3A + H+ (R03948, EC 2.1.1.130). Catalysed by precorrin-2/cobalt-factor-2 C20-methyltransferase: XNC2_1140.
3) Precorrin 3A <=> Precorrin 3B. Reaction R05217. No gene is listed for this step.
4) Precorrin 3B <=> Precorrin 4. S-Adenosyl-L-methionine + Precorrin 3B <=> S-Adenosyl-L-homocysteine + Precorrin 4 (R05180, EC 2.1.1.131). Catalysed by precorrin-3B C17-methyltransferase / cobalt-factor III methyltransferase: XNC2_1137.
5) Precorrin 4 <=> Precorrin 5. S-Adenosyl-L-methionine + Precorrin 4 <=> S-Adenosyl-L-homocysteine + Precorrin 5 (R05181, EC 2.1.1.133). Catalysed by precorrin-4/cobalt-precorrin-4 C11-methyltransferase: XNC2_1135.
6) Precorrin 5 <=> Precorrin 6X. Reaction R05219. No gene is listed for this step.
7) Precorrin 6X <=> Precorrin 6Y. Precorrin 6Y + NADP+ <=> Precorrin 6X + NADPH + H+ (R05150, EC 1.3.1.54). Catalysed by precorrin-6A/cobalt-precorrin-6A reductase: XNC2_1138.
8) Precorrin 6Y <=> Precorrin 8X. Reaction R05149. No gene is listed for this step.
9) Precorrin 8X <=> Hydrogenobyrinate (R05177, EC 5.4.99.61). Catalysed by precorrin-8X/cobalt-precorrin-8 methylmutase: XNC2_1131.
10) Hydrogenobyrinate <=> Hydrogenobyrinate a,c diamide. Hydrogenobyrinate + 2 L-Glutamine + 2 ATP + 2 H2O <=> Hydrogenobyrinate a,c diamide + 2 Orthophosphate + 2 L-Glutamate + 2 ADP (R05224, EC 6.3.5.9). Catalysed by cobyrinic acid a,c-diamide synthase: XNC2_1128.
11) Hydrogenobyrinate a,c diamide <=> Cob(II)yrinate a,c diamide. Hydrogenobyrinate a,c diamide + Cobalt ion + ATP + H2O <=> Cob(II)yrinate a,c diamide + Orthophosphate + ADP + H+ (R05227, EC 6.6.1.2). Catalysed by cobaltochelatase CobS: XNC2_p0043.

[Tryptophan biosynthesis, chorismate => tryptophan (module M00023, partly present)]
1) Chorismate <=> Anthranilate. Chorismate + Ammonia <=> Anthranilate + Pyruvate + H2O (R00985, EC 4.1.3.27). Catalysed by anthranilate synthase component I: trpE (XNC2_2341). Alternatively: Chorismate + L-Glutamine <=> Anthranilate + Pyruvate + L-Glutamate (R00986, EC 4.1.3.27). Catalysed by anthranilate synthase component I: trpE.
2) Anthranilate <=> N-(5-Phospho-D-ribosyl)anthranilate. Reaction R01073. No gene is listed for this step.
3) N-(5-Phospho-D-ribosyl)anthranilate <=> 1-(2-Carboxyphenylamino)-1-deoxy-D-ribulose 5-phosphate (R03509, EC 5.3.1.24). Catalysed by indole-3-glycerol phosphate synthase / phosphoribosylanthranilate isomerase: trpC (XNC2_2344); phosphoribosyl isomerase A: XNC2_2129.
4) 1-(2-Carboxyphenylamino)-1-deoxy-D-ribulose 5-phosphate <=> Indoleglycerol phosphate. 1-(2-Carboxyphenylamino)-1-deoxy-D-ribulose 5-phosphate <=> Indoleglycerol phosphate + CO2 + H2O (R03508, EC 4.1.1.48). Catalysed by indole-3-glycerol phosphate synthase / phosphoribosylanthranilate isomerase: trpC.
5) Indoleglycerol phosphate <=> L-Tryptophan. L-Serine + Indoleglycerol phosphate <=> L-Tryptophan + D-Glyceraldehyde 3-phosphate + H2O (R02722, EC 4.2.1.20). Catalysed by tryptophan synthase alpha chain: trpA (XNC2_2346); tryptophan synthase beta chain: trpB (XNC2_2345).

[Pantothenate biosynthesis, valine/L-aspartate => pantothenate (module M00119, partly present)]
1) L-Valine <=> 3-Methyl-2-oxobutanoic acid. Reaction R01214 (ilvE), as in step 5 of module M00019.
2) 3-Methyl-2-oxobutanoic acid <=> 2-Dehydropantoate. 5,10-Methylenetetrahydrofolate + 3-Methyl-2-oxobutanoic acid + H2O <=> Tetrahydrofolate + 2-Dehydropantoate (R01226, EC 2.1.2.11). Catalysed by 3-methyl-2-oxobutanoate hydroxymethyltransferase: panB (XNC2_0883).
3) 2-Dehydropantoate <=> (R)-Pantoate. (R)-Pantoate + NADP+ <=> 2-Dehydropantoate + NADPH + H+ (R02472, EC 1.1.1.169). Catalysed by 2-dehydropantoate 2-reductase: panE (XNC2_0979).
4) New starting compound: L-Aspartate <=> beta-Alanine. L-Aspartate <=> beta-Alanine + CO2 (R00489, EC 4.1.1.15). Catalysed by glutamate decarboxylase: XNC2_1970.
5) (R)-Pantoate + beta-Alanine <=> Pantothenate. ATP + (R)-Pantoate + beta-Alanine <=> AMP + Diphosphate + Pantothenate (R02473, EC 6.3.2.1). Catalysed by pantoate--beta-alanine ligase: panC (XNC2_0884).

[Cysteine biosynthesis, methionine => cysteine (module M00609, partly present)]
1) L-Methionine <=> S-Adenosyl-L-methionine. Orthophosphate + Diphosphate + S-Adenosyl-L-methionine <=> ATP + L-Methionine + H2O (R00177, EC 2.5.1.6). Catalysed by S-adenosylmethionine synthetase: metK (XNC2_1008).
2) S-Adenosyl-L-methionine <=> S-Adenosyl-L-homocysteine. Reaction R10404. No gene is listed for this step.
3) S-Adenosyl-L-homocysteine <=> S-Ribosyl-L-homocysteine. S-Adenosyl-L-homocysteine + H2O <=> S-Ribosyl-L-homocysteine + Adenine (R00194, EC 3.2.2.9). Catalysed by adenosylhomocysteine nucleosidase: mtn (XNC2_0870).
4) S-Ribosyl-L-homocysteine <=> L-Homocysteine. S-Ribosyl-L-homocysteine <=> (S)-4,5-Dihydroxypentane-2,3-dione + L-Homocysteine (R01291, EC 4.4.1.21). Catalysed by S-ribosylhomocysteine lyase: luxS (XNC2_1240).
5) L-Homocysteine <=> L-Cystathionine. Reaction R10305. No gene is listed for this step.
6) L-Cystathionine <=> L-Cysteine. L-Cystathionine + H2O <=> L-Cysteine + Ammonia + 2-Oxobutanoate (R01001, EC 4.4.1.1). Catalysed by cystathionine gamma-lyase: metB (XNC2_1019).

[Adenine ribonucleotide degradation, AMP => Urate (module M00958, partly present)]
1) AMP <=> IMP. Reaction R00181. No gene is listed for this step.
2) IMP <=> Inosine. IMP + H2O <=> Inosine + Orthophosphate (R01126, EC 3.1.3.5). Catalysed by 5'/3'-nucleotidase: surE (XNC2_3703); 5'-nucleotidase / UDP-sugar diphosphatase: ushA (XNC2_0925).
3) From the substrate of step 1: AMP <=> Adenosine. AMP + H2O <=> Adenosine + Orthophosphate (R00183, EC 3.1.3.5). Catalysed by 5'/3'-nucleotidase: surE; 5'-nucleotidase / UDP-sugar diphosphatase: ushA.
4) Adenosine <=> Inosine. Adenosine + H2O <=> Inosine + Ammonia (R01560, EC 3.5.4.4). Catalysed by adenosine deaminase: add (XNC2_2235); purine-nucleoside/S-methyl-5'-thioadenosine phosphorylase / adenosine deaminase: XNC2_1255.
5) Inosine <=> Hypoxanthine. Inosine + Orthophosphate <=> Hypoxanthine + alpha-D-Ribose 1-phosphate (R01863, EC 2.4.2.1). Catalysed by purine-nucleoside phosphorylase: deoD (XNC2_3659); purine-nucleoside/S-methyl-5'-thioadenosine phosphorylase / adenosine deaminase: XNC2_1255.
6) Hypoxanthine <=> Xanthine. Reaction R01768 or R01769. No gene is listed for this step.
7) Xanthine <=> Urate. Reaction R02103 or R02107. No gene is listed for this step.

[UDP-ManNAc3NAcA biosynthesis, UDP-GlcNAc => UDP-ManNAc3NAcA (module M01035, partly present)]
1) UDP-N-acetyl-alpha-D-glucosamine <=> UDP-N-acetyl-2-amino-2-deoxy-D-glucuronate. UDP-N-acetyl-alpha-D-glucosamine + 2 NAD+ + H2O <=> UDP-N-acetyl-2-amino-2-deoxy-D-glucuronate + 2 NADH + 2 H+ (R00421, EC 1.1.1.136). Catalysed by UDP-N-acetyl-D-glucosamine dehydrogenase: XNC2_0113.
2) UDP-N-acetyl-2-amino-2-deoxy-D-glucuronate <=> UDP-2-acetamido-2-deoxy-alpha-D-ribo-hex-3-uluronate. UDP-N-acetyl-2-amino-2-deoxy-D-glucuronate + NAD+ <=> UDP-2-acetamido-2-deoxy-alpha-D-ribo-hex-3-uluronate + NADH + H+ (R10140, EC 1.1.1.335). Catalysed by UDP-N-acetyl-2-amino-2-deoxyglucuronate dehydrogenase: XNC2_0114.
3) UDP-2-acetamido-2-deoxy-alpha-D-ribo-hex-3-uluronate <=> UDP-2-acetamido-3-amino-2,3-dideoxy-alpha-D-glucuronate. UDP-2-acetamido-2-deoxy-alpha-D-ribo-hex-3-uluronate + L-Glutamate <=> UDP-2-acetamido-3-amino-2,3-dideoxy-alpha-D-glucuronate + 2-Oxoglutarate (R10141, EC 2.6.1.98). Catalysed by UDP-2-acetamido-2-deoxy-ribo-hexuluronate aminotransferase: XNC2_0116.
4) UDP-2-acetamido-3-amino-2,3-dideoxy-alpha-D-glucuronate <=> UDP-2,3-diacetamido-2,3-dideoxy-alpha-D-glucuronate. Acetyl-CoA + UDP-2-acetamido-3-amino-2,3-dideoxy-alpha-D-glucuronate <=> CoA + UDP-2,3-diacetamido-2,3-dideoxy-alpha-D-glucuronate (R10100, EC 2.3.1.201). Catalysed by UDP-2-acetamido-3-amino-2,3-dideoxy-glucuronate N-acetyltransferase: XNC2_0115.
5) UDP-2,3-diacetamido-2,3-dideoxy-alpha-D-glucuronate <=> UDP-2,3-diacetamido-2,3-dideoxy-alpha-D-mannuronate. Reaction R09600. No gene is listed for this step.

[C1-unit interconversion, prokaryotes (module M00140, partly present)]
1) Tetrahydrofolate <=> 5,10-Methylenetetrahydrofolate. 5,10-Methylenetetrahydrofolate + Glycine + H2O <=> Tetrahydrofolate + L-Serine (R00945, EC 2.1.2.1). Catalysed by glycine hydroxymethyltransferase: glyA (XNC2_3170), glyA (XNC2_4088).
2) 5,10-Methylenetetrahydrofolate <=> 5,10-Methenyltetrahydrofolate. 5,10-Methylenetetrahydrofolate + NADP+ <=> 5,10-Methenyltetrahydrofolate + NADPH (R01220, EC 1.5.1.5). Catalysed by methylenetetrahydrofolate dehydrogenase (NADP+) / methenyltetrahydrofolate cyclohydrolase: folD (XNC2_3216).
3) 5,10-Methenyltetrahydrofolate <=> 10-Formyltetrahydrofolate. 5,10-Methenyltetrahydrofolate + H2O <=> 10-Formyltetrahydrofolate + H+ (R01655, EC 3.5.4.9). Catalysed by methylenetetrahydrofolate dehydrogenase (NADP+) / methenyltetrahydrofolate cyclohydrolase: folD.
4) 10-Formyltetrahydrofolate <=> Tetrahydrofolate. Reaction R00943. No gene is listed for this step.

[Isoleucine biosynthesis, pyruvate => 2-oxobutanoate (module M00535, partly present)]
1) Pyruvate <=> (R)-2-Methylmalate. Reaction R07399. No gene is listed for this step.
2) (R)-2-Methylmalate <=> 2-Methylmaleate. (R)-2-Methylmalate <=> 2-Methylmaleate + H2O (R03896, EC 4.2.1.35). Catalysed by 3-isopropylmalate/(R)-2-methylmalate dehydratase large subunit: leuC; 3-isopropylmalate/(R)-2-methylmalate dehydratase small subunit: XNC2_2994.
3) 2-Methylmaleate <=> D-erythro-3-Methylmalate. 2-Methylmaleate + H2O <=> D-erythro-3-Methylmalate (R03898, EC 4.2.1.35). Catalysed by 3-isopropylmalate/(R)-2-methylmalate dehydratase large subunit: leuC; 3-isopropylmalate/(R)-2-methylmalate dehydratase small subunit: XNC2_2994.
4) D-erythro-3-Methylmalate <=> 2-Oxobutanoate. 2-Oxobutanoate + CO2 + NADH + H+ <=> D-erythro-3-Methylmalate + NAD+ (R00994, EC 1.1.1.85). Catalysed by 3-isopropylmalate dehydrogenase: leuB.

[Thiamine salvage pathway, HMP/HET => TMP (module M00899, partly present)]
1) 5-(2-Hydroxyethyl)-4-methylthiazole <=> 4-Methyl-5-(2-phosphooxyethyl)thiazole. Reaction R04448. No gene is listed for this step.
2) New starting compound: 4-Amino-5-hydroxymethyl-2-methylpyrimidine <=> 4-Amino-2-methyl-5-(phosphooxymethyl)pyrimidine. ATP + 4-Amino-5-hydroxymethyl-2-methylpyrimidine <=> ADP + 4-Amino-2-methyl-5-(phosphooxymethyl)pyrimidine (R03471, EC 2.7.1.49). Catalysed by hydroxymethylpyrimidine/phosphomethylpyrimidine kinase: thiD.
3) 4-Amino-2-methyl-5-(phosphooxymethyl)pyrimidine <=> 4-Amino-5-hydroxymethyl-2-methylpyrimidine diphosphate. Reaction R04509 (thiD), as in step 7 of module M00127.
4) 4-Amino-5-hydroxymethyl-2-methylpyrimidine diphosphate + 4-Methyl-5-(2-phosphooxyethyl)thiazole <=> Thiamin monophosphate. 4-Amino-5-hydroxymethyl-2-methylpyrimidine diphosphate + 4-Methyl-5-(2-phosphooxyethyl)thiazole <=> Diphosphate + Thiamin monophosphate (R03223, EC 2.5.1.3). Catalysed by thiamine-phosphate pyrophosphorylase: thiE.

[C10-C20 isoprenoid biosynthesis, bacteria (module M00364, partly present)]
1) Dimethylallyl diphosphate + Isopentenyl diphosphate <=> Geranyl diphosphate. Dimethylallyl diphosphate + Isopentenyl diphosphate <=> Diphosphate + Geranyl diphosphate (R01658, EC 2.5.1.1). Catalysed by farnesyl diphosphate synthase: ispA (XNC2_0983).
2) Geranyl diphosphate + Isopentenyl diphosphate <=> trans,trans-Farnesyl diphosphate. Geranyl diphosphate + Isopentenyl diphosphate <=> Diphosphate + trans,trans-Farnesyl diphosphate (R02003, EC 2.5.1.10). Catalysed by farnesyl diphosphate synthase: ispA.
3) trans,trans-Farnesyl diphosphate + Isopentenyl diphosphate <=> Geranylgeranyl diphosphate. Reaction R02061. No gene is listed for this step.

[Polyamine biosynthesis, arginine => agmatine => putrescine => spermidine (module M00133, partly present)]
1) L-Arginine <=> Agmatine. L-Arginine <=> Agmatine + CO2 (R00566, EC 4.1.1.19). Catalysed by arginine decarboxylase: adiA (XNC2_2000); arginine decarboxylase: speA (XNC2_1009).
2) Agmatine <=> Putrescine. Agmatine + H2O <=> Putrescine + Urea (R01157, EC 3.5.3.11). Catalysed by agmatinase: speB (XNC2_1011).
3) New starting compound: S-Adenosyl-L-methionine <=> S-Adenosylmethioninamine. Reaction R00178. No gene is listed for this step.
4) S-Adenosylmethioninamine + Putrescine <=> Spermidine. Reaction R01920. No gene is listed for this step.

[Acylglycerol degradation (module M00098, partly present)]
1) Triacylglycerol <=> 1,2-Diacyl-sn-glycerol. Triacylglycerol + H2O <=> 1,2-Diacyl-sn-glycerol + Fatty acid (R02250, EC 3.1.1.3). Catalysed by triacylglycerol lipase: XNC2_1016.
2) 1,2-Diacyl-sn-glycerol <=> 1-Acylglycerol. 1,2-Diacyl-sn-glycerol + H2O <=> 1-Acylglycerol + Fatty acid (R02687, EC 3.1.1.3). Catalysed by triacylglycerol lipase: XNC2_1016.
3) 1-Acylglycerol <=> Glycerol. Reaction R01351. No gene is listed for this step.

[Guanine ribonucleotide degradation, GMP => Urate (module M00959, partly present)]
1) GMP <=> Guanosine. GMP + H2O <=> Guanosine + Orthophosphate (R01227, EC 3.1.3.5). Catalysed by 5'/3'-nucleotidase: surE; 5'-nucleotidase / UDP-sugar diphosphatase: ushA.
2) Guanosine <=> Guanine. Guanosine + Orthophosphate <=> Guanine + alpha-D-Ribose 1-phosphate (R02147, EC 2.4.2.1). Catalysed by purine-nucleoside phosphorylase: deoD; purine-nucleoside/S-methyl-5'-thioadenosine phosphorylase / adenosine deaminase: XNC2_1255.
3) Guanine <=> Xanthine. Reaction R01676. No gene is listed for this step.
4) Xanthine <=> Urate. Reaction R02103 or R02107. No gene is listed for this step.

[GDP-DDmanHep biosynthesis, sedoheptulose-7P => GDP-DDmanHep (module M01028, partly present)]
1) Sedoheptulose 7-phosphate <=> D-glycero-alpha-D-manno-Heptose 7-phosphate (R09769, EC 5.3.1.28). Catalysed by D-sedoheptulose 7-phosphate isomerase: lpcA.
2) D-glycero-alpha-D-manno-Heptose 7-phosphate <=> D-glycero-alpha-D-manno-Heptose 1,7-bisphosphate. Reaction R09770. No gene is listed for this step.
3) D-glycero-alpha-D-manno-Heptose 1,7-bisphosphate <=> D-glycero-alpha-D-manno-Heptose 1-phosphate. D-glycero-alpha-D-manno-Heptose 1,7-bisphosphate + H2O <=> D-glycero-alpha-D-manno-Heptose 1-phosphate + Orthophosphate (R09771, EC 3.1.3.83). Catalysed by D-glycero-D-manno-heptose 1,7-bisphosphate phosphatase: gmhB.
4) D-glycero-alpha-D-manno-Heptose 1-phosphate <=> GDP-D-glycero-alpha-D-manno-heptose. Reaction R09772. No gene is listed for this step.

[Further reactions]
* 3-Oxopropanoate <=> 3-Hydroxypropanoate. 3-Hydroxypropanoate + NADP+ <=> 3-Oxopropanoate + NADPH + H+ (R09289, EC 1.1.1.-). Catalysed by 3-hydroxy acid dehydrogenase / malonic semialdehyde reductase: ydfG (XNC2_2224).
* 3-Hydroxypropionyl-CoA <=> Propenoyl-CoA. 3-Hydroxypropionyl-CoA <=> Propenoyl-CoA + H2O (R03045, EC 4.2.1.17). Catalysed by enoyl-CoA hydratase: paaF; 3-hydroxyacyl-CoA dehydrogenase / enoyl-CoA hydratase / 3-hydroxybutyryl-CoA epimerase: fadJ; 3-hydroxyacyl-CoA dehydrogenase / enoyl-CoA hydratase / 3-hydroxybutyryl-CoA epimerase / enoyl-CoA isomerase: fadB.
* Propenoyl-CoA <=> Propanoyl-CoA. Propanoyl-CoA + NADP+ <=> Propenoyl-CoA + NADPH + H+ (R00919, EC 1.3.1.-). Catalysed by acrylyl-CoA reductase (NADPH): yhdH (XNC2_0780).
* Propanoyl-CoA <=> (S)-Methylmalonyl-CoA. ATP + Propanoyl-CoA + HCO3- <=> ADP + Orthophosphate + (S)-Methylmalonyl-CoA (R01859, EC 6.4.1.3). Catalysed by acetyl-CoA/propionyl-CoA/long-chain acyl-CoA carboxylase, biotin carboxylase, biotin carboxyl carrier protein: accA.
* 2-Hydroxymuconate <=> gamma-Oxalocrotonate (R03966, EC 5.3.2.6). Catalysed by 4-oxalocrotonate tautomerase: XNC2_4405.
* 4-Hydroxy-2-oxopentanoate <=> Pyruvate + Acetaldehyde. Acetaldehyde + Pyruvate <=> 4-Hydroxy-2-oxopentanoate (R00750, EC 4.1.3.39). Catalysed by 4-hydroxy 2-oxovalerate aldolase: XNC2_0241.
* 2-Hydroxy-5-methyl-cis,cis-muconate <=> 2-Oxo-5-methyl-cis-muconate (R05389, EC 5.3.2.6). Catalysed by 4-oxalocrotonate tautomerase: XNC2_4405.
* OPC8-CoA <=> trans-2-Enoyl-OPC8-CoA. OPC8-CoA + FAD <=> trans-2-Enoyl-OPC8-CoA + FADH2 (R07888, EC 1.3.3.6). Catalysed by acyl-CoA oxidase: XNC2_0640.
* 3-Oxo-OPC8-CoA <=> OPC6-CoA. OPC6-CoA + Acetyl-CoA <=> CoA + 3-Oxo-OPC8-CoA (R07891, EC 2.3.1.16). Catalysed by acetyl-CoA acyltransferase: fadI, fadA.
* OPC6-CoA <=> trans-2-Enoyl-OPC6-CoA. OPC6-CoA + FAD <=> trans-2-Enoyl-OPC6-CoA + FADH2 (R07892, EC 1.3.3.6). Catalysed by acyl-CoA oxidase: XNC2_0640.
* 3-Oxo-OPC6-CoA <=> OPC4-CoA. OPC4-CoA + Acetyl-CoA <=> CoA + 3-Oxo-OPC6-CoA (R07895, EC 2.3.1.16). Catalysed by acetyl-CoA acyltransferase: fadI, fadA.
* OPC4-CoA <=> trans-2-Enoyl-OPC4-CoA. OPC4-CoA + FAD <=> trans-2-Enoyl-OPC4-CoA + FADH2 (R07896, EC 1.3.3.6). Catalysed by acyl-CoA oxidase: XNC2_0640.
* 3-Oxo-OPC4-CoA <=> (+)-7-Isojasmonic acid CoA. (+)-7-Isojasmonic acid CoA + Acetyl-CoA <=> CoA + 3-Oxo-OPC4-CoA (R07899, EC 2.3.1.16). Catalysed by acetyl-CoA acyltransferase: fadI, fadA.
* 2-Oxoglutarate <=> L-Glutamate. L-Glutamate + NADP+ + H2O <=> 2-Oxoglutarate + Ammonia + NADPH + H+ (R00248, EC 1.4.1.13, 1.4.1.4). Catalysed by glutamate dehydrogenase (NADP+): gdhA (XNC2_4302); glutamate synthase (NADPH) large chain: gltB (XNC2_4022); glutamate synthase (NADPH) small chain: gltD (XNC2_4023).
* 5'-Methylthioadenosine <=> 5-Methylthio-D-ribose. 5'-Methylthioadenosine + H2O <=> Adenine + 5-Methylthio-D-ribose (R01401, EC 3.2.2.9). Catalysed by adenosylhomocysteine nucleosidase: mtn.
* 5'-Methylthioadenosine <=> S-Methyl-5-thio-D-ribose 1-phosphate. 5'-Methylthioadenosine + Orthophosphate <=> Adenine + S-Methyl-5-thio-D-ribose 1-phosphate (R01402, EC 2.4.2.28). Catalysed by purine-nucleoside/S-methyl-5'-thioadenosine phosphorylase / adenosine deaminase: XNC2_1255.
* 4-Methylthio-2-oxobutanoic acid <=> L-Methionine. 4-Methylthio-2-oxobutanoic acid + L-Glutamate <=> L-Methionine + 2-Oxoglutarate (R07396, EC 2.6.1.57). Catalysed by aromatic-amino-acid transaminase: tyrB.
* trans-Anhydromevalonate 5-phosphate <=> Isopentenyl phosphate. trans-Anhydromevalonate 5-phosphate <=> Isopentenyl phosphate + CO2 (R12895, EC 4.1.1.126). Catalysed by flavin prenyltransferase: ubiX.
* 5-Oxopentanoate <=> Glutarate. 5-Oxopentanoate + NAD+ + H2O <=> Glutarate + NADH + H+ (R02401, EC 1.2.1.20). Catalysed by succinate-semialdehyde dehydrogenase / glutarate-semialdehyde dehydrogenase: gabD.
* L-Lysine <=> D-Lysine (R00460, EC 5.1.1.10). Catalysed by amino-acid racemase: XNC2_4060.
* (R)-2-Hydroxyglutarate <=> 2-Oxoglutarate (R13036, EC 1.1.-.-). Catalysed by (R)-2-hydroxyglutarate dehydrogenase: ydiJ (XNC2_1809).
* Hydroxypyruvate <=> D-Glycerate. D-Glycerate + NAD+ <=> Hydroxypyruvate + NADH + H+ (R01388, EC 1.1.1.81). Catalysed by glyoxylate/hydroxypyruvate reductase: ghrA (XNC2_2062).
* D-Glycerate <=> 2-Phospho-D-glycerate. D-Glycerate + ATP <=> 2-Phospho-D-glycerate + ADP (R08572, EC 2.7.1.165). Catalysed by glycerate 2-kinase: garK (XNC2_0656).
* 2-Phosphoglycolate <=> Glycolate. 2-Phosphoglycolate + H2O <=> Glycolate + Orthophosphate (R01334, EC 3.1.3.18). Catalysed by phosphoglycolate phosphatase: gph (XNC2_0057), XNC2_0242.
* Hydroxypyruvate <=> D-Glycerate. D-Glycerate + NADP+ <=> Hydroxypyruvate + NADPH + H+ (R01392, EC 1.1.1.79, 1.1.1.81). Catalysed by glyoxylate/hydroxypyruvate reductase: ghrA.
* Uridine <=> alpha-D-Ribose 1-phosphate. Uridine + Orthophosphate <=> Uracil + alpha-D-Ribose 1-phosphate (R01876, EC 2.4.2.3). Catalysed by uridine phosphorylase: udp (XNC2_3743).
* D-Ribulose 1-phosphate <=> Glycerone phosphate. D-Ribulose 1-phosphate <=> Glycerone phosphate + Glycolaldehyde (R12696, EC 4.1.2.17). Catalysed by L-fuculose-phosphate aldolase: XNC2_2198.
* Xylitol <=> D-Xylulose. Xylitol + NAD+ <=> D-Xylulose + NADH + H+ (R01896, EC 1.1.1.14). Catalysed by L-iditol 2-dehydrogenase: XNC2_4131.
* 3,4-Dihydroxy-L-phenylalanine <=> 4,5-seco-Dopa. 3,4-Dihydroxy-L-phenylalanine + Oxygen <=> 4,5-seco-Dopa (R08836, EC 1.13.11.-). Catalysed by 4,5-DOPA dioxygenase extradiol: ygiD (XNC2_3933).
* Coproporphyrin III <=> Fe-coproporphyrin III. Fe-coproporphyrin III + 2 H+ <=> Coproporphyrin III + Fe2+ (R11329, EC 4.99.1.9). Catalysed by protoporphyrin/coproporphyrin ferrochelatase: hemH.
* Nicotinate D-ribonucleotide <=> Deamino-NAD+. ATP + Nicotinate D-ribonucleotide <=> Diphosphate + Deamino-NAD+ (R03005, EC 2.7.7.1, 2.7.7.18). Catalysed by nicotinate-nucleotide adenylyltransferase: nadD (XNC2_1301); HTH-type transcriptional regulator, transcriptional repressor of NAD biosynthesis genes: nadR (XNC2_0670).
* Deamino-NAD+ <=> NAD+. ATP + Deamino-NAD+ + L-Glutamine + H2O <=> AMP + Diphosphate + NAD+ + L-Glutamate (R00257, EC 6.3.5.1). Catalysed by NAD+ synthase (glutamine-hydrolysing): XNC2_3166.
* L-Leucine <=> 4-Methyl-2-oxopentanoate. L-Leucine + 2-Oxoglutarate <=> 4-Methyl-2-oxopentanoate + L-Glutamate (R01090, EC 2.6.1.42). Catalysed by branched-chain amino acid aminotransferase: ilvE.
* 4-Methyl-2-oxopentanoate + Thiamin diphosphate <=> 3-Methyl-1-hydroxybutyl-ThPP + CO2 (R07601, EC 1.2.4.4). Catalysed by 2-oxoisovalerate dehydrogenase E1 component: XNC2_1709.
* 3-Methyl-1-hydroxybutyl-ThPP + Enzyme N6-(lipoyl)lysine <=> [Dihydrolipoyllysine-residue (2-methylpropanoyl)transferase] S-(3-methylbutanoyl)dihydrolipoyllysine + Thiamin diphosphate (R07602, EC 1.2.4.4). Catalysed by 2-oxoisovalerate dehydrogenase E1 component: XNC2_1709.
* D-Fructose 6-phosphate <=> D-Mannose 6-phosphate. D-Mannose 6-phosphate <=> D-Fructose 6-phosphate (R00772, EC 5.3.1.8). Catalysed by mannose-6-phosphate isomerase: manA (XNC2_2233).
* Oxaloacetate <=> L-Aspartate. L-Aspartate + 2-Oxoglutarate <=> Oxaloacetate + L-Glutamate (R00355, EC 2.6.1.1). Catalysed by aspartate aminotransferase: XNC2_2083; aspartate aminotransferase: aspC.
* Pyruvate <=> L-Alanine. L-Alanine + 2-Oxoglutarate <=> Pyruvate + L-Glutamate (R00258, EC 2.6.1.2). Catalysed by alanine-synthesizing transaminase: yfbQ (XNC2_2702).
* (6Z,9Z,12Z,15Z,18Z,21Z)-Tetracosahexaenoyl-CoA => (2E,6Z,9Z,12Z,15Z,18Z,21Z)-Tetracosaheptaenoyl-CoA. (6Z,9Z,12Z,15Z,18Z,21Z)-Tetracosahexaenoyl-CoA + Oxygen <=> (2E,6Z,9Z,12Z,15Z,18Z,21Z)-Tetracosaheptaenoyl-CoA + Hydrogen peroxide (R07934, EC 1.3.3.6). Catalysed by acyl-CoA oxidase: XNC2_0640.
* (6Z,9Z,12Z,15Z,18Z)-Tetracosapentaenoyl-CoA => (2E,6Z,9Z,12Z,15Z,18Z)-Tetracosahexaenoyl-CoA. (6Z,9Z,12Z,15Z,18Z)-Tetracosapentaenoyl-CoA + Oxygen <=> (2E,6Z,9Z,12Z,15Z,18Z)-Tetracosahexaenoyl-CoA + Hydrogen peroxide (R07950, EC 1.3.3.6). Catalysed by acyl-CoA oxidase: XNC2_0640.
* N-Acetyl-L-citrulline <=> L-Citrulline. N-Acetyl-L-citrulline + H2O <=> Acetate + L-Citrulline (R09107, EC 3.5.1.16). Catalysed by acetylornithine deacetylase: argE.
* Anthraniloyl-CoA <=> 2-Methylquinolin-4-ol. Anthraniloyl-CoA + 2 Malonyl-CoA <=> 2-Methylquinolin-4-ol + 3 CO2 + 3 CoA (R12049, EC 2.3.1.-). Catalysed by acyl carrier protein: acpP (XNC2_2632).
* Indoleglycerol phosphate <=> Indole. Indoleglycerol phosphate <=> Indole + D-Glyceraldehyde 3-phosphate (R02340, EC 4.2.1.20). Catalysed by tryptophan synthase alpha chain: trpA; tryptophan synthase beta chain: trpB.
* Acetate <=> Acetyl-CoA. ATP + Acetate + CoA <=> AMP + Diphosphate + Acetyl-CoA (R00235, EC 6.2.1.1). Catalysed by acetyl-CoA synthetase: acs (XNC2_0051).
* 5,10-Methylenetetrahydrofolate <=> 5-Methyltetrahydrofolate. 5-Methyltetrahydrofolate + NAD+ <=> 5,10-Methylenetetrahydrofolate + NADH + H+ (R07168, EC 1.5.1.54). Catalysed by methylenetetrahydrofolate reductase (NADH): metF (XNC2_0264).
* L-4-Hydroxyphenylglycine + L-Arginine + L-Serine <=> Nocardicin G. 5 ATP + 3 L-4-Hydroxyphenylglycine + L-Arginine + L-Serine + H2O <=> 5 AMP + 5 Diphosphate + Nocardicin G + L-4-Hydroxyphenylglycyl-L-arginine (R10880). Catalysed by MbtH protein: XNC2_0636.
* 2-Dehydro-3-deoxy-6-phospho-D-gluconate <=> D-Glyceraldehyde 3-phosphate + Pyruvate (R05605, EC 4.1.2.14). Catalysed by 2-dehydro-3-deoxyphosphogluconate aldolase / (4S)-4-hydroxy-2-oxoglutarate aldolase: eda (XNC2_3800).
* L-Lysine <=> Cadaverine. L-Lysine <=> Cadaverine + CO2 (R00462, EC 4.1.1.18). Catalysed by lysine decarboxylase: XNC2_1272.
* Thiamin monophosphate <=> Thiamine. Thiamin monophosphate + H2O <=> Thiamine + Orthophosphate (R02135, EC 3.1.3.100). Catalysed by ribosome biogenesis GTPase / thiamine phosphate phosphatase: yjeQ (XNC2_0425).
* UDP-N-acetyl-alpha-D-glucosamine <=> UDP-2-acetamido-4-dehydro-2,6-dideoxyglucose. UDP-N-acetyl-alpha-D-glucosamine <=> UDP-2-acetamido-4-dehydro-2,6-dideoxyglucose + H2O (R10266, EC 4.2.1.135). Catalysed by UDP-N-acetylglucosamine 4,6-dehydratase: XNC2_0141.
* 2-trans,6-trans-Farnesal <=> Farnesoic acid. 2-trans,6-trans-Farnesal + NAD+ + H2O <=> Farnesoic acid + NADH + H+ (R08146, EC 1.2.1.3). Catalysed by aldehyde dehydrogenase (NAD+): aldB (XNC2_0859).
* L-Threonine <=> 2-Oxobutanoate. L-Threonine <=> 2-Oxobutanoate + Ammonia (R00996, EC 4.3.1.19). Catalysed by threonine dehydratase: ilvA (XNC2_0364).
* (Gal)1 (GlcNAc)2 (S)1 <=> (Gal)1 (GlcNAc)1 (S)1. G13074 + H2O <=> G01391 + N-Acetyl-D-glucosamine (R07809, EC 3.2.1.52). Catalysed by hexosaminidase: XNC2_1323.
* (Gal)1 (GlcNAc)2 (S)2 <=> (Gal)1 (GlcNAc)1 (S)1. G13073 + H2O <=> G01391 + N-Acetyl-D-glucosamine 6-sulfate (R07810, EC 3.2.1.52). Catalysed by hexosaminidase: XNC2_1323.
* 7,8-Dihydroneopterin 3'-triphosphate <=> 6-Pyruvoyltetrahydropterin. 7,8-Dihydroneopterin 3'-triphosphate <=> 6-Pyruvoyltetrahydropterin + Triphosphate (R04286, EC 4.2.3.12). Catalysed by 6-pyruvoyltetrahydropterin/6-carboxytetrahydropterin synthase: sscR.
* Ammonia <=> L-Glutamine. ATP + L-Glutamate + Ammonia <=> ADP + Orthophosphate + L-Glutamine (R00253, EC 6.3.1.2). Catalysed by glutamine synthetase: glnA (XNC2_4263).
* Very-long-chain acyl-CoA <=> Very-long-chain alpha-carboxyacyl-CoA. ATP + Very-long-chain acyl-CoA + HCO3- <=> ADP + Orthophosphate + Very-long-chain alpha-carboxyacyl-CoA (R13256, EC 6.4.1.-). Catalysed by acetyl-CoA/propionyl-CoA/long-chain acyl-CoA carboxylase, biotin carboxylase, biotin carboxyl carrier protein: accA.
* (2R)-3-Sulfolactate <=> 3-Sulfopyruvate. (2R)-3-Sulfolactate + NAD+ <=> 3-Sulfopyruvate + NADH + H+ (R07136, EC 1.1.1.37). Catalysed by malate dehydrogenase: mdh.
* L-Aspartate 4-semialdehyde <=> L-2,4-Diaminobutanoate. L-Glutamate + L-Aspartate 4-semialdehyde <=> 2-Oxoglutarate + L-2,4-Diaminobutanoate (R06977, EC 2.6.1.76). Catalysed by diaminobutyrate-2-oxoglutarate transaminase: XNC2_2376.
* Propanoyl-CoA <=> Propenoyl-CoA. Propanoyl-CoA + Oxygen <=> Propenoyl-CoA + Hydrogen peroxide (R12356, EC 1.3.3.6). Catalysed by acyl-CoA oxidase: XNC2_0640.
* 3-Oxopropanoate <=> Acetyl-CoA. 3-Oxopropanoate + CoA + NAD+ <=> Acetyl-CoA + CO2 + NADH + H+ (R00705, EC 1.2.1.18, 1.2.1.27). Catalysed by malonate-semialdehyde dehydrogenase (acetylating) / methylmalonate-semialdehyde dehydrogenase: mmsA (XNC2_2185), mmsA (XNC2_2865).
* 3-Oxopropanoate <=> Acetyl-CoA. 3-Oxopropanoate + CoA + NADP+ <=> Acetyl-CoA + CO2 + NADPH + H+ (R00706, EC 1.2.1.18). Catalysed by malonate-semialdehyde dehydrogenase (acetylating) / methylmalonate-semialdehyde dehydrogenase: mmsA.
* O-Phospho-L-homoserine <=> L-Threonine. O-Phospho-L-homoserine + H2O <=> L-Threonine + Orthophosphate (R01466, EC 4.2.3.1). Catalysed by threonine synthase: thrC (XNC2_0685).
* Reduced FMN <=> FMN. Reduced FMN + NAD+ <=> FMN + NADH + H+ (R05705, EC 1.5.1.36, 1.5.1.41). Catalysed by flavin reductase (NADH): ycdH (XNC2_0796); NAD(P)H-flavin reductase: fre (XNC2_3731).
* Ascorbate <=> L-Ascorbate 6-phosphate. Protein N(pi)-phospho-L-histidine + Ascorbate <=> Protein histidine + L-Ascorbate 6-phosphate (R07671, EC 2.7.1.194). Catalysed by ascorbate PTS system EIIA or EIIAB component: XNC2_2720; ascorbate PTS system EIIB component: XNC2_2721; ascorbate PTS system EIIC component: ulaA (XNC2_2722).
* L-Serine <=> Pyruvate. L-Serine <=> Pyruvate + Ammonia (R00220, EC 4.3.1.17, 4.3.1.19). Catalysed by L-serine dehydratase: sdaA (XNC2_1870); threonine dehydratase: ilvA.
* 3-Aminopropanal <=> beta-Alanine. 3-Aminopropanal + NAD+ + H2O <=> beta-Alanine + NADH + H+ (R00904, EC 1.2.1.3). Catalysed by aldehyde dehydrogenase (NAD+): aldB.
* 8-Amino-7-(carboxyamino)nonanoate <=> Dethiobiotin. 8-Amino-7-(carboxyamino)nonanoate + ATP <=> Dethiobiotin + ADP + Orthophosphate (R12934, EC 6.3.3.3). Catalysed by dethiobiotin synthetase: bioD, ynfK.
* Decaprenol phosphate + UDP-N-acetyl-D-glucosamine <=> GlcNAc-pyrophosphoryldecaprenol. UDP-N-acetyl-D-glucosamine + Decaprenol phosphate <=> UMP + GlcNAc-pyrophosphoryldecaprenol (R12075, EC 2.7.8.35). Catalysed by UDP-GlcNAc:undecaprenyl-phosphate/decaprenyl-phosphate GlcNAc-1-phosphate transferase: rfe (XNC2_0376).
* GDP-4-dehydro-6-deoxy-D-mannose <=> GDP-4-amino-4,6-dideoxy-alpha-D-mannose. GDP-4-amino-4,6-dideoxy-alpha-D-mannose + 2-Oxoglutarate <=> GDP-4-dehydro-6-deoxy-D-mannose + L-Glutamate (R10460, EC 2.6.1.102). Catalysed by perosamine synthetase: XNC2_1353, XNC2_4207.
